SRR9220487.asm1 (Gibbons-Lab/2021_microbiome_course_data): One carbon pool by folate
Organism: an organism or community that the file does not name
3 reactions and 5 genes.
The model file names no subsystems; reactions are grouped by the subsystem or pathway that their identifiers have in BiGG, VMH, KEGG or MetaCyc, so a group may be only a fragment of its pathway.

- 7,8-Dihydrofolate + H+ + NADH → NAD+ + 5,6,7,8-Tetrahydrofolate in the cytosol. Dihydrofolate reductase (NAD+) (EC 1.5.1.3), encoded by k141_153_166 or k141_51_88.
- S Aminomethyldihydrolipoylprotein CH6NS2X + 5,6,7,8-Tetrahydrofolate → Dihydrolipolprotein H2S2X + 5,10-Methylenetetrahydrofolate + Ammonium in the cytosol. Glycine cleavage complex (EC 2.1.2.10), encoded by k141_64_68 or (k141_64_67 and k141_64_68).
- N1-(5-Phospho-D-ribosyl)glycinamide + H2O + 5,10-Methenyltetrahydrofolate → N2-Formyl-N1-(5-phospho-D-ribosyl)glycinamide + 2 H+ + 5,6,7,8-Tetrahydrofolate in the cytosol. FGFT_1, encoded by k141_122_89.

Genes: k141_153_166, k141_51_88, k141_122_89, k141_64_68, k141_64_67